One subsystem of Generated by homology with MetaCyc database (JunGeng/Microbiota-D3), a genome-scale metabolic model of Acidaminococcus intestini: 5 reactions and 5 genes.

- (-)CH2H4folate + NADH + H+ -> 5-METHYL-THF-GLU-N + NAD+ in the system. 5,10-methylenetetrahydrofolate reductase;methylene tetrahydrofolate reductase (EC 1.5.1.20), encoded by NQ562_RS09775.
- 5-METHYL-THF-GLU-N + L-homocysteine -> L-methionine + H4PteGlun in the system. cob(I)alamin-dependent methionine synthase (EC 2.1.1.13), encoded by NQ562_RS09765.
- ATP + formate + H4PteGlun <-> ADP + FORMYL-THF-GLU-N + phosphate in the system. formate--tetrahydrofolate ligase;formate:tetrahydrofolate ligase;formyltetrahydrofolate synthetase;formate:tetrahydropteroylpolyglutamate ligase;formate-tetrahydrofolate ligase (EC 6.3.4.3), encoded by NQ562_RS00895.
- 5-10-METHENYL-THF-GLU-N + H2O <-> FORMYL-THF-GLU-N + H+ in the system. methenyl tetrahydrofolate cyclohydrolase;methenyltetrahydrofolate cyclohydrolase;5,10-methenyltetrahydrofolate 5-hydrolase (decyclizing);5,10-methenyl-tetrahydropteroyl-[gamma-Glu] 5-hydrolase (decyclizing) (EC 3.5.4.9), encoded by NQ562_RS00585 or NQ562_RS00900.
- (-)CH2H4folate + NADP+ <-> 5-10-METHENYL-THF-GLU-N + NADPH in the system. NADP-dependent methylene tetrahydrofolate dehydrogenase;NADP+-dependent methylenetetrahydrofolate dehydrogenase;NADP-dependent methylenetetrahydrofolate dehydrogenase;5,10-methylenetetrahydrofolate:NADP+ oxidoreductase (EC 1.5.1.5), encoded by NQ562_RS00585.

Subsystem: folate transformations I